A KEGG organism pathway
Organism: Mycobacterium tuberculosis KZN 1435 (Prokaryotes > Bacteria > Actinomycetota > Mycobacterium)
Projected from a reference pathway through KEGG orthologs, so not all of it need apply to this organism.

## Genes
  TBMG_02678: undecapaprenyl-phosphate alpha-N-acetylglucosaminyltransferase rfe [K02851; EC 2.7.8.33, 2.7.8.35]
  TBMG_01643: serine acetyltransferase cysE [K00640; EC 2.3.1.30]

This pathway is Exopolysaccharide biosynthesis - Mycobacterium tuberculosis KZN 1435.
KEGG pathway mtb00543
Class: Metabolism > Glycan biosynthesis and metabolism
